One subsystem of ArabidopsisCoreModel (emilpaulitz/PCM), a genome-scale metabolic model of an organism or community that the file does not name: 3 reactions and 3 genes.

- beta-Carotene <-> 9-cis-beta-Carotene in the chloroplast. beta-carotene 9-cis-all-trans isomerase (EC 5.2.1.14), encoded by AT1G03055.
- O2 + 9-cis-beta-Carotene <-> 9-cis-10'-Apo-beta-carotenal + beta-Ionone in the chloroplast. 9-cis-beta-carotene:O2 oxidoreductase (9',10'-cleaving) (EC 1.13.11.68), encoded by AT2G44990.
- 2 O2 + 9-cis-10'-Apo-beta-carotenal <-> Carlactone + (2E,4E,6E)-7-Hydroxy-4-methylhepta-2,4,6-trienal in the chloroplast. 9-cis-10'-apo-beta-carotenal:O2 oxidoreductase (14,15-cleaving, carlactone-forming) (EC 1.13.11.69), encoded by AT4G32810.

Genes: AT1G03055, AT2G44990, AT4G32810

Subsystem: Strigol biosynthesis,MetaCyc:5-deoxystrigol biosynthesis